Cardiolipin Biosynthesis CL(20:2(11Z,14Z)/14:0/20:5(5Z,8Z,11Z,14Z,17Z)/16:1(9Z)) (SMP0671739)

Organism: Rattus norvegicus
Category: Metabolite Pathway / Metabolic

Summary
Cardiolipin (CL) is an important component of the inner mitochondrial membrane where it constitutes about 20% of the total lipid composition. It is essential for the optimal function of numerous enzymes that are involved in mitochondrial energy metabolism (Wikipedia). Cardiolipin biosynthesis occurs mainly in the mitochondria, but there also exists an alternative synthesis route for CDP-diacylglycerol that takes place in the endoplasmic reticulum. This second route may supplement this pathway. All membrane-localized enzymes are coloured dark green in the image. First, dihydroxyacetone phosphate (or glycerone phosphate) from glycolysis is used by the cytosolic enzyme glycerol-3-phosphate dehydrogenase [NAD(+)] to synthesize sn-glycerol 3-phosphate. Second, the mitochondrial outer membrane enzyme glycerol-3-phosphate acyltransferase esterifies an acyl-group to the sn-1 position of sn-glycerol 3-phosphate to form 1-acyl-sn-glycerol 3-phosphate (lysophosphatidic acid or LPA). Third, the enzyme 1-acyl-sn-glycerol-3-phosphate acyltransferase converts LPA into phosphatidic acid (PA or 1,2-diacyl-sn-glycerol 3-phosphate) by esterifying an acyl-group to the sn-2 position of the glycerol backbone. PA is then transferred to the inner mitochondrial membrane to continue cardiolipin synthesis. Fourth, magnesium-dependent phosphatidate cytidylyltransferase catalyzes the conversion of PA into CDP-diacylglycerol. Fifth, CDP-diacylglycerol--glycerol-3-phosphate 3-phosphatidyltransferase synthesizes phosphatidylglycerophosphate (PGP). Sixth, phosphatidylglycerophosphatase and protein-tyrosine phosphatase dephosphorylates PGP to form phosphatidylglycerol (PG). Last, cardiolipin synthase catalyzes the synthesis of cardiolipin by transferring a phosphatidyl group from a second CDP-diacylglycerol to PG. It requires a divalent metal cation cofactor.

References
PMID 15057822, PMID 22673903, PMID 15489334, PMID 15632090